AAA044N04 (joshamilton/Hamilton_acI_2017): Arginine and proline metabolism
Organism: an organism or community that the file does not name
12 reactions and 17 genes.
The model file names no subsystems; reactions are grouped by the subsystem or pathway that their identifiers have in BiGG, VMH, KEGG or MetaCyc, so a group may be only a fragment of its pathway.

reaction | equation | compartment | EC | gene rule | PMID
rxn00929_c: L-Proline:NAD+ 5-oxidoreductase | L-Proline <=> 1-Pyrroline-5-carboxylate | cytosol | 1.5.1.2 | AAA044N04_CDS_2251 | -
rxn00931_c: L-Proline:NADP+ 5-oxidoreductase | L-Proline <=> 1-Pyrroline-5-carboxylate | cytosol | 1.5.1.2 | AAA044N04_CDS_2251 | -
rxn01637_c: N2-Acetyl-L-ornithine:2-oxoglutarate aminotransferase | N-Acetylornithine <=> 2-Acetamido-5-oxopentanoate | cytosol | 2.6.1.11 | AAA044N04_CDS_1836 | -
rxn00179_c: ATP:L-glutamate 5-phosphotransferase | L-Glutamate <=> L-Glutamyl 5-phosphate | cytosol | 2.7.2.11 | AAA044N04_CDS_1541 | -
rxn02373_c: L-Glutamate-5-semialdehyde:NADP+ 5-oxidoreductase (phosphorylationg) | L-Glutamyl 5-phosphate => L-Glutamate5-semialdehyde | cytosol | 1.2.1.41 | AAA044N04_CDS_1543 | -
rxn01459_c: 4-Aminobutyraldehyde:NAD+ oxidoreductase | 4-Aminobutanal => GABA | cytosol | 1.2.1.3 | AAA044N04_CDS_2148 or AAA044N04_CDS_2571 or AAA044N04_CDS_1459 or AAA044N04_CDS_2149 or AAA044N04_CDS_1414 or AAA044N04_CDS_1372 | -
rxn00192_c: Acetyl-CoA:L-glutamate N-acetyltransferase | L-Glutamate => N-Acetyl-L-glutamate | cytosol | 2.3.1.1 | AAA044N04_CDS_2243 or AAA044N04_CDS_1838 | -
rxn01636_c: N2-Acetyl-L-ornithine:L-glutamate N-acetyltransferase | L-Glutamate + N-Acetylornithine <=> Ornithine + N-Acetyl-L-glutamate | cytosol | 2.3.1.35 | AAA044N04_CDS_1838 | -
rxn01019_c: Carbamoyl-phosphate:L-ornithine carbamoyltransferase | Ornithine + Carbamoylphosphate => Citrulline | cytosol | 2.1.3.3 | AAA044N04_CDS_1350 | -
rxn01917_c: ATP:N-acetyl-L-glutamate 5-phosphotransferase | N-Acetyl-L-glutamate <=> n-acetylglutamyl-phosphate | cytosol | 2.7.2.8 | AAA044N04_CDS_1837 | -
rxn02465_c: N-Acetyl-L-glutamate-5-semialdehyde:NADP+ 5-oxidoreductase | n-acetylglutamyl-phosphate => 2-Acetamido-5-oxopentanoate | cytosol | 1.2.1.38 | AAA044N04_CDS_2560 or AAA044N04_CDS_1839 | -
rxn01851_c: 4-aminobutanal:NAD+ 1-oxidoreductase | 4-Aminobutanal => GABA | cytosol | 1.2.1.-, 1.2.1.19, 1.2.1.3 | AAA044N04_CDS_1563 or (AAA044N04_CDS_2148 or AAA044N04_CDS_2571 or AAA044N04_CDS_1459 or AAA044N04_CDS_2149 or AAA044N04_CDS_1414 or AAA044N04_CDS_1372) | -